heat_YPD_2 (sysyboom/iCNG99): Glycolysis / Gluconeogenesis
Organism: an organism or community that the file does not name
31 reactions.
The model file names no subsystems; reactions are grouped by the subsystem or pathway that their identifiers have in BiGG, VMH, KEGG or MetaCyc, so a group may be only a fragment of its pathway.

- 2-Phospho-D-glycerate -> 3-Phosphoglycerate in the cytosol. 2-Phospho-D-glycerate 2,3-phosphomutase, no gene assigned.
- ATP + 3-Phosphoglycerate -> ADP + 1,3-Bisphospho-D-glycerate in the cytosol. ATP:3-phospho-D-glycerate 1-phosphotransferase, no gene assigned.
- Glucose-1-phosphate -> 6-O-phosphonato-alpha-D-glucopyranose in the cytosol. alpha-D-Glucose 1-phosphate 1,6-phosphomutase, no gene assigned.
- 6-O-phosphonato-alpha-D-glucopyranose -> beta-D-Glucose 6-phosphate in the cytosol. alpha-D-Glucose 6-phosphate ketol-isomerase, no gene assigned.
- beta-D-Glucose 6-phosphate -> 6-O-phosphonato-beta-D-fructofuranose in the cytosol. beta-D-Glucose 6-phosphate ketol-isomerase, no gene assigned.
- 6-O-phosphonato-beta-D-fructofuranose + ATP -> H+ + 1,6-di-O-phosphonato-beta-D-fructofuranose + ADP in the cytosol. 6-phosphofructokinase, no gene assigned.
- 1,6-di-O-phosphonato-beta-D-fructofuranose -> Glycerone-phosphate + Glyceraldehyde3-phosphate in the cytosol. 1,6-Diphosphofructose aldolase, no gene assigned.
- Phosphate + NAD + Glyceraldehyde3-phosphate -> NADH + H+ + 1,3-Bisphospho-D-glycerate in the cytosol. D-Glyceraldehyde-3-phosphate:NAD+ oxidoreductase(phosphorylating), no gene assigned.
- Phosphate + NADP + Glyceraldehyde3-phosphate -> NADPH + H+ + 1,3-Bisphospho-D-glycerate in the cytosol. D-Glyceraldehyde-3-phosphate:NADP+ oxidoreductase(phosphorylating), no gene assigned.
- Glyceraldehyde3-phosphate -> Glycerone-phosphate in the cytosol. D-Glyceraldehyde-3-phosphate ketol-isomerase, no gene assigned.
- H2O + 1,6-di-O-phosphonato-beta-D-fructofuranose -> Phosphate + 6-O-phosphonato-beta-D-fructofuranose in the cytosol. D-fructose 1,6-diphosphatase, no gene assigned.
- 6-O-phosphonato-alpha-D-glucopyranose -> 6-O-phosphonato-beta-D-fructofuranose in the cytosol. RXN-6182, no gene assigned.
- Glucose-1-phosphate -> D-glucose-6-phosphate in the cytosol. alpha-D-Glucose 1-phosphate 1,6-phosphomutase, no gene assigned.
- NAD + Ethanol -> NADH + H+ + Acetaldehyde in the mitochondrion. Ethanol:NAD+ oxidoreductase, no gene assigned.
- NAD + H2O + Acetaldehyde -> NADH + 2 H+ + Acetate in the mitochondrion. Acetaldehyde:NAD+ oxidoreductase, no gene assigned.
- beta-D-Glucose + ATP -> H+ + beta-D-Glucose 6-phosphate + ADP in the cytosol. ATP:D-glucose 6-phosphotransferase, no gene assigned.
- ATP + ALPHA-D-GLUCOSE -> H+ + 6-O-phosphonato-alpha-D-glucopyranose + ADP in the cytosol. ATP:alpha-D-glucose 6-phosphotransferase, no gene assigned.
- Oxaloacetate + ATP -> Phosphoenolpyruvate + CO2 + ADP in the cytosol. ATP:oxaloacetate carboxy-lyase (transphosphorylating), no gene assigned.
- Phosphoenolpyruvate + H+ + ADP -> Pyruvate + ATP in the cytosol. ATP:pyruvate O2-phosphotransferase, no gene assigned.
- TPP + Pyruvate + H+ -> CO2 + 2-Hydroxyethyl-ThPP in the cytosol. pyruvate:thiamin diphosphate acetaldehydetransferase, no gene assigned.
- 2-Hydroxyethyl-ThPP -> TPP + Acetaldehyde in the cytosol. rxn00544, no gene assigned.
- NADP + H2O + Acetaldehyde -> NADPH + 2 H+ + Acetate in the cytosol. Acetaldehyde:NADP+ oxidoreductase, no gene assigned.
- NAD + H2O + Acetaldehyde -> NADH + 2 H+ + Acetate in the cytosol. Acetaldehyde:NAD+ oxidoreductase, no gene assigned.
- NADPH + H+ + Acetaldehyde -> NADP + Ethanol in the cytosol. Ethanol:NADP+ oxidoreductase, no gene assigned.
- NAD + Ethanol -> NADH + H+ + Acetaldehyde in the cytosol. Ethanol:NAD+ oxidoreductase, no gene assigned.
- 2-Phospho-D-glycerate -> Phosphoenolpyruvate + H2O in the cytosol. 2-Phospho-D-glycerate hydro-lyase, no gene assigned.
- NADPH + H+ + Acetaldehyde -> NADP + Ethanol in the compartment p. Ethanol:NADP+ oxidoreductase, no gene assigned.
- NAD + Dihydrolipoamide-E -> NADH + H+ + Enzyme N6-(lipoyl)lysine in the mitochondrion. enzyme N6-(dihydrolipoyl)lysine:NAD+ oxidoreductase, no gene assigned.
- Enzyme N6-(lipoyl)lysine + 2-Hydroxyethyl-ThPP -> TPP + S-Acetyldihydrolipoamide-E in the mitochondrion. 2-(alpha-Hydroxyethyl)thiamine diphosphate:lipoamide, no gene assigned.
- TPP + Pyruvate + H+ -> CO2 + 2-Hydroxyethyl-ThPP in the mitochondrion. pyruvate:thiamin diphosphate acetaldehydetransferase, no gene assigned.
- CoA + S-Acetyldihydrolipoamide-E -> Dihydrolipoamide-E + Acetyl-CoA in the mitochondrion. acetyl-CoA:enzyme N6-(dihydrolipoyl)lysine S-acetyltransferase, no gene assigned.